AGORA2 Streptococcus agalactiae GB00679: Fatty acid oxidation
Organism: Streptococcus agalactiae GB00679
11 reactions and 11 genes.

- Acetyl-CoA + Butanoyl-CoA <=> 3-Oxohexanoyl-CoA + CoA in the cytosol. acetyl-CoA C-acyltransferase (butanoyl-CoA) (r) (EC 2.3.1.16), encoded by SAG0339_RS113825 or (SAG0339_RS113825 or WP_000796107.1).
- Acetyl-CoA + Hexanoyl-CoA (n-C6:0CoA) <=> 3-Oxooctanoyl-CoA + CoA in the cytosol. acetyl-CoA C-acyltransferase (hexanoyl-CoA) (r) (EC 2.3.1.16), encoded by SAG0339_RS113825.
- Acetyl-CoA + Octanoyl-CoA (n-C8:0CoA) <=> 3-Oxodecanoyl-CoA + CoA in the cytosol. acetyl-CoA C-acyltransferase (octanoyl-CoA) (r) (EC 2.3.1.16), encoded by SAG0339_RS113825.
- Acetyl-CoA + Decanoyl-CoA (n-C10:0CoA) <=> 3-Oxododecanoyl-CoA + CoA in the cytosol. acetyl-CoA C-acyltransferase (decanoyl-CoA) (r) (EC 2.3.1.16), encoded by SAG0339_RS113825.
- Acetyl-CoA + Dodecanoyl-CoA (n-C12:0CoA) <=> 3-Oxotetradecanoyl-CoA + CoA in the cytosol. acetyl-CoA C-acyltransferase (dodecanoyl-CoA) (r) (EC 2.3.1.16), encoded by SAG0339_RS113825.
- Acetyl-CoA + Tetradecanoyl-CoA (n-C14:0CoA) <=> 3-oxopalmitoyl-CoA(4-) + CoA in the cytosol. acetyl-CoA C-acyltransferase (tetradecanoyl-CoA) (r) (EC 2.3.1.16), encoded by SAG0339_RS113825.
- acyl carrier protein + Acetyl-CoA <=> Acetyl-ACP + CoA in the cytosol. Acetyl Coenzyme A Acp Transacylase (EC 2.3.1.38), encoded by (SAG0339_RS117330 or SAG0339_RS116680) and SAG0339_RS116655.
- (S)-3-Hydroxyacyl-CoA + NAD+ <=> 3-Oxoacyl-CoA + H+ + NADH in the cytosol. (3S)-3-Hydroxyacyl-CoA:NAD+ oxidoreductase, encoded by SAG0339_RS119360.
- 3-Hydroxybutanoyl-CoA + NADP+ <=> Acetoacetyl-CoA + 2 H+ + NADPH in the cytosol. (S)-3-Hydroxybutanoyl-CoA:NADP+ oxidoreductase, encoded by SAG0339_RS119360 or WP_000153114.1.
- acyl carrier protein + Malonyl-CoA <=> CoA + Malonyl-[acyl-carrier protein] in the cytosol. Malonyl Coenzyme A-Acp Transacylase (EC 2.3.1.85), encoded by SAG0339_RS116670 or fabD.
- O2 + Palmitoyl-CoA (n-C16:0CoA) + All-trans-Retinol => Retinyl Palmitate + CoA + H2O in the cytosol. Palmitoyl-CoA:retinol O-acyltransferase, encoded by SAG0339_RS114465 or WP_032455382.1.

Genes: SAG0339_RS113825, WP_000796107.1, SAG0339_RS117330, SAG0339_RS116680, SAG0339_RS116655, SAG0339_RS119360, WP_000153114.1, SAG0339_RS116670, fabD, SAG0339_RS114465, WP_032455382.1